beta-Alanine metabolism in Clostridium saccharogumia DSM 17460
Subsystem of AGORA 1.03 Clostridium saccharogumia DSM 17460, a genome-scale metabolic model of Clostridium saccharogumia DSM 17460. It holds 4 reactions and 4 genes.

1. Aminobutyraldehyde Dehydrogenase (ABUTD), EC 1.2.1.-, 1.2.1.19, 1.2.1.3
   4-Aminobutanal + H2O + NAD+ -> 4-Aminobutanoate + 2 H+ + NADH  (cytosol)
   Genes: g.240337.CDS.287 or g.240337.CDS.2215

2. 4-Aminobutyraldehyde:nad[c]+ oxidoreductase (ABUTR)
   4-Aminobutanal + H2O + NADP+ <-> 4-Aminobutanoate + 2 H+ + NADPH  (cytosol)
   Genes: g.240337.CDS.287

3. Aspartate 1-Decarboxylase (ASP1DC), EC 4.1.1.11, 4.1.1.15
   L-aspartate(1-) + H+ -> beta-alanine + CO2  (cytosol)
   Genes: g.240337.CDS.437 or g.240337.CDS.2204

4. Beta-Aminopropion Aldehyde:NAD+ Oxidoreductase (BAMPPALDOX)
   beta-Aminopropion aldehyde + H2O + NAD+ -> beta-alanine + 2 H+ + NADH  (cytosol)
   Genes: g.240337.CDS.287